blankName (JBiaggi/GECKO): Butanoate metabolism
Organism: Yarrowia lipolytica CLIB122
3 reactions and 3 genes.

reaction | equation | compartment | EC | gene rule | PMID
succinate-semialdehyde dehydrogenase (NADP) | succinic semialdehyde + H2O + NADP(+) + 0.674779 prot_Q6C0B4 -> 2 H+_p+1 + NADPH + succinate | cytoplasm | - | YALI0F26191g | -
glutamate decarboxylase | H+_p+1 + L-glutamate + 0.286032 prot_Q6C2F2 -> gamma-aminobutyrate + carbon dioxide | cytoplasm | - | YALI0F08415g | -
4-aminobutyrate transaminase | gamma-aminobutyrate + 2-oxoglutarate + 1.59381 prot_Q6C5G6 -> succinic semialdehyde + L-glutamate | cytoplasm | - | YALI0E18238g | -

Genes: YALI0F26191g, YALI0F08415g, YALI0E18238g